Cardiolipin Biosynthesis CL(13:0/13:0/i-15:0/21:0) (SMP0303382)

Organism: Mus musculus
Category: Metabolite Pathway / Metabolic

Description
Cardiolipin (CL) is an important component of the inner mitochondrial membrane where it constitutes about 20% of the total lipid composition. It is essential for the optimal function of numerous enzymes that are involved in mitochondrial energy metabolism (Wikipedia). Cardiolipin biosynthesis occurs mainly in the mitochondria, but there also exists an alternative synthesis route for CDP-diacylglycerol that takes place in the endoplasmic reticulum. This second route may supplement this pathway. All membrane-localized enzymes are coloured dark green in the image. First, dihydroxyacetone phosphate (or glycerone phosphate) from glycolysis is used by the cytosolic enzyme glycerol-3-phosphate dehydrogenase [NAD(+)] to synthesize sn-glycerol 3-phosphate. Second, the mitochondrial outer membrane enzyme glycerol-3-phosphate acyltransferase esterifies an acyl-group to the sn-1 position of sn-glycerol 3-phosphate to form 1-acyl-sn-glycerol 3-phosphate (lysophosphatidic acid or LPA). Third, the enzyme 1-acyl-sn-glycerol-3-phosphate acyltransferase converts LPA into phosphatidic acid (PA or 1,2-diacyl-sn-glycerol 3-phosphate) by esterifying an acyl-group to the sn-2 position of the glycerol backbone. PA is then transferred to the inner mitochondrial membrane to continue cardiolipin synthesis. Fourth, magnesium-dependent phosphatidate cytidylyltransferase catalyzes the conversion of PA into CDP-diacylglycerol. Fifth, CDP-diacylglycerol--glycerol-3-phosphate 3-phosphatidyltransferase synthesizes phosphatidylglycerophosphate (PGP). Sixth, phosphatidylglycerophosphatase and protein-tyrosine phosphatase dephosphorylates PGP to form phosphatidylglycerol (PG). Last, cardiolipin synthase catalyzes the synthesis of cardiolipin by transferring a phosphatidyl group from a second CDP-diacylglycerol to PG. It requires a divalent metal cation cofactor.

References
PMID 3027100, PMID 3755721, PMID 3015943, PMID 1721057, PMID 16682971, PMID 16141072